Path2Models BMID000000141574: Penicillin and cephalosporin biosynthesis
Organism: Bacillus megaterium (strain DSM 319)
1 reaction and 2 genes.
The model assigns no subsystems; reactions are grouped by the KEGG pathway of their KEGG reaction, so a group may be only a fragment of its pathway. Arrows are two-way because the pipeline did not curate directions.

- H2O + penicillin ⇌ penicilloic acid in the intracellular. Penicillin hydrolase (EC 3.5.2.6), encoded by BMD_1464 or BMD_3363. KEGG R06363.

Genes: BMD_1464, BMD_3363